One subsystem of KBase model GCF_000006965.1, a genome-scale metabolic model of Sinorhizobium meliloti 1021: 15 reactions and 29 genes.
The model file names no subsystems; reactions are grouped by the subsystem or pathway that their identifiers have in BiGG, VMH, KEGG or MetaCyc, so a group may be only a fragment of its pathway.

- H2O + O2 + L-Aspartate => NH3 + H2O2 + Oxaloacetate in the cytosol. L-Aspartic acid:oxygen oxidoreductase (deaminating) (EC 1.4.3.16, 1.4.3.2), encoded by SMc02599.
- 2-Oxoglutarate + L-Aspartate <=> L-Glutamate + Oxaloacetate in the cytosol. L-Aspartate:2-oxoglutarate aminotransferase (EC 2.6.1.1), encoded by SMc02393 and SMc00294 and SMc04386 and SMc00387 and SMc00490 and SMc01578.
- L-Glutamine + D-fructose-6-phosphate <=> L-Glutamate + D-Glucosamine phosphate in the cytosol. L-glutamine:D-fructose-6-phosphate isomerase (deaminating) (EC 2.6.1.16), encoded by SMa0878 and SMc00231.
- 2 H2O + NAD + 1-Pyrroline-5-carboxylate <=> NADH + L-Glutamate + H+ in the cytosol. (S)-1-pyrroline-5-carboxylate:NAD+ oxidoreductase (EC 1.5.1.12), encoded by SMc02181.
- H2O + NAD + L-Glutamate <=> NADH + NH3 + 2-Oxoglutarate + H+ in the cytosol. L-Glutamate:NAD+ oxidoreductase (deaminating) (EC 1.4.1.2, 1.4.1.3, 1.4.1.4), encoded by SMc04085.
- 2-Oxoglutarate + GABA <=> L-Glutamate + 4-Oxobutanoate in the cytosol. 4-Aminobutanoate:2-oxoglutarate aminotransferase (EC 2.6.1.19), encoded by SM_b21186 and SM_b20423.
- ATP + NH3 + L-Glutamate => ADP + Phosphate + L-Glutamine + H+ in the cytosol. L-Glutamate:ammonia ligase (ADP-forming) (EC 6.3.1.2), encoded by (SMc00948 and SMc02613) or SM_b20745.
- H2O + ATP + L-Aspartate + L-Glutamine => PPi + AMP + L-Glutamate + 2 H+ + L-Asparagine in the cytosol. L-aspartate:L-glutamine amido-ligase (AMP-forming) (EC 6.3.5.4), encoded by SM_b20652 and SM_b20481.
- H2O + NADP + L-Glutamate <=> NADPH + NH3 + 2-Oxoglutarate + H+ in the cytosol. L-Glutamate:NADP+ oxidoreductase (deaminating) (EC 1.4.1.3, 1.4.1.4), encoded by SMa0228.
- NADP + 2 L-Glutamate <=> NADPH + 2-Oxoglutarate + L-Glutamine + H+ in the cytosol. L-Glutamate:NADP+ oxidoreductase (transaminating) (EC 1.4.1.13), encoded by SMc02612 and SMc04028 and SMc04026.
- H2O + L-Glutamine => NH3 + L-Glutamate in the cytosol. L-Glutamine amidohydrolase (EC 3.5.1.2, 3.5.1.38, 6.3.5.4), encoded by SMc00486 or SMc00161.
- L-Alanine + Glyoxalate <=> Pyruvate + Glycine in the cytosol. L-Alanine:glyoxylate aminotransferase (EC 2.6.1.44), encoded by SMa1495.
- H2O + NAD + L-Alanine <=> NADH + NH3 + Pyruvate + H+ in the cytosol. L-Alanine:NAD+ oxidoreductase (deaminating) (EC 1.4.1.1), encoded by SMc01169.
- ATP + L-Aspartate + Citrulline <=> PPi + AMP + 2 H+ + L-Argininosuccinate in the cytosol. L-Citrulline:L-aspartate ligase (AMP-forming) (EC 6.3.4.5), encoded by SMc03826.
- L-Argininosuccinate <=> L-Arginine + Fumarate in the cytosol. 2-(Nomega-L-arginino)succinate arginine-lyase (fumarate-forming) (EC 4.3.2.1), encoded by SM_b21094 and SMc00725.

Subsystem: Alanine, aspartate and glutamate metabolism